One subsystem of EMBL GEMs Actinomyces oris T14V, a genome-scale metabolic model of Actinomyces oris T14V: 71 reactions and 54 genes.
The model file names no subsystems; reactions are grouped by the subsystem or pathway that their identifiers have in BiGG, VMH, KEGG or MetaCyc, so a group may be only a fragment of its pathway.

- (S)-Propane-1,2-diol [extracellular space] <=> (S)-Propane-1,2-diol [cytosol]. S-Propane-1,2-diol facilitated transport, no gene assigned.
- 5-Dehydro-D-gluconate + H+ + Nicotinamide adenine dinucleotide phosphate - reduced <=> D-Gluconate + Nicotinamide adenine dinucleotide phosphate in the cytosol. 5-dehydro-D-gluconate reductase (EC 1.1.1.69), encoded by WP_060956832.1.
- 1,4-alpha-D-glucan => Maltohexaose in the cytosol. Alpha-amylase, encoded by WP_060956591.1.
- H2O + Maltohexaose => D-Glucose + Maltopentaose in the cytosol. Maltodextrin glucosidase (maltohexaose) (EC 3.2.1.20), encoded by WP_060956917.1 or WP_060957561.1 or WP_060957562.1.
- H2O + Maltopentaose => D-Glucose + Maltotetraose in the cytosol. Maltodextrin glucosidase (maltopentaose) (EC 3.2.1.74), encoded by WP_060956917.1 or WP_060957561.1 or WP_060957562.1.
- H2O + Maltotetraose => D-Glucose + Maltotriose in the cytosol. Maltodextrin glucosidase (maltotetraose), encoded by WP_060956917.1 or WP_060957561.1 or WP_060957562.1.
- H2O + Maltotriose => D-Glucose + Maltose in the cytosol. Maltodextrin glucosidase (maltotriose) (EC 3.2.1.20), encoded by WP_060956917.1 or WP_060957561.1 or WP_060957562.1.
- Trehalose <=> Maltose in the cytosol. Maltose trehalose isomerase (EC 5.4.99.16), encoded by WP_060957052.1 or WP_060958219.1.
- Maltopentaose + Phosphate <=> D-Glucose 1-phosphate + Maltotetraose in the cytosol. Maltodextrin phosphorylase (maltopentaose) (EC 2.4.1.1), encoded by WP_060957578.1.
- Maltohexaose + Phosphate <=> D-Glucose 1-phosphate + Maltopentaose in the cytosol. Maltodextrin phosphorylase (maltohexaose) (EC 2.4.1.1), encoded by WP_060957578.1.
- Maltoheptaose + Phosphate <=> D-Glucose 1-phosphate + Maltohexaose in the cytosol. Maltodextrin phosphorylase (maltoheptaose) (EC 2.4.1.1), encoded by WP_060957578.1.
- D-Glucose 1-phosphate <=> D-Glucose 6-phosphate in the cytosol. Phosphoglucomutase (EC 5.4.2.5), encoded by WP_060956984.1 or WP_060957408.1.
- D-Glucose 6-phosphate + UDPglucose => H+ + Alpha,alpha'-Trehalose 6-phosphate + UDP in the cytosol. Alpha,alpha-trehalose-phosphate synthase (UDP-forming) (EC 2.4.1.15), no gene assigned.
- H2O + Alpha,alpha'-Trehalose 6-phosphate => D-Glucose 6-phosphate + D-Glucose in the cytosol. Trehalose-6-phosphate hydrolase (EC 3.2.1.93), encoded by WP_060957562.1.
- Maltohexaose => Maltotetraosyltrehalose in the cytosol. Maltooligosyltrehalose synthase (maltohexaose), no gene assigned.
- H2O + Maltotetraosyltrehalose => Maltotetraose + Trehalose in the cytosol. Maltooligosyltrehalose trehalohydrolase (maltotetraosyltrehalose), encoded by WP_060957833.1.
- Maltotetraose => Maltosyltrehalose in the cytosol. Maltooligosyltrehalose synthase (maltotetraose), no gene assigned.
- H2O + Maltosyltrehalose => Maltose + Trehalose in the cytosol. Maltooligosyltrehalose trehalohydrolase (maltosyltrehalose), encoded by WP_060957833.1.
- Maltopentaose => Maltotriosyltrehalose in the cytosol. Maltooligosyltrehalose synthase (maltopentaose), no gene assigned.
- H2O + Maltotriosyltrehalose => Maltotriose + Trehalose in the cytosol. Maltooligosyltrehalose trehalohydrolase (maltotriosyltrehalose), encoded by WP_060957833.1.
- ATP + Coenzyme A + Propionate (n-C3:0) => ADP + Phosphate + Propanoyl-CoA in the cytosol. Acetate-CoA ligase (ADP-forming) (EC 6.2.1.13), no gene assigned.
- H2O + Oxaloacetate + Propanoyl-CoA => 2-Methylcitrate + Coenzyme A + H+ in the cytosol. 2-methylcitrate synthase (EC 2.3.3.5), no gene assigned.
- 2-Methylcitrate => Cis-2-Methylaconitate + H2O in the cytosol. 2-methylcitrate dehydratase (EC 4.2.1.79), no gene assigned.
- Cis-2-Methylaconitate + H2O <=> Methylisocitrate in the cytosol. 2-methylisocitrate dehydratase (EC 4.2.1.99), encoded by WP_060957995.1.
- Methylisocitrate <=> Pyruvate + Succinate in the cytosol. Methylisocitrate lyase (EC 4.1.3.30), no gene assigned.
- 2-Oxobutanoate + Coenzyme A + Ferredoxin (oxidized form 4:2) <=> CO2 + H+ + Propanoyl-CoA + Ferredoxin (reduced form 4:2) in the cytosol. Pyruvate synthase, no gene assigned.
- Methanol + Nicotinamide adenine dinucleotide <=> Formaldehyde + H+ + Nicotinamide adenine dinucleotide - reduced in the cytosol. Alcohol dehydrogenase (methanol) (EC 1.1.1.244), encoded by WP_060957151.1.
- D-Glyceraldehyde + H+ + Nicotinamide adenine dinucleotide - reduced <=> Glycerol + Nicotinamide adenine dinucleotide in the cytosol. Alcohol dehydrogenase (glycerol) (EC 1.1.1.72), encoded by WP_010614619.1.
- ATP + Glycerol => ADP + Glycerol 3-phosphate + H+ in the cytosol. Glycerol kinase (EC 2.7.1.30), encoded by WP_060956701.1.
- Glycerol 3-phosphate + H2O => Glycerol + Phosphate in the cytosol. Glycerol-3-phosphatase (EC 3.1.3.21), encoded by WP_060957932.1.
- N-Acetyl-D-mannosamine + ATP => N-Acetyl-D-mannosamine 6-phosphate + ADP + H+ in the cytosol. N-acetyl-D-mannosamine kinase (EC 2.7.1.60), encoded by WP_060956655.1 or WP_081093119.1.
- N-Acetyl-D-mannosamine 6-phosphate <=> N-Acetyl-D-glucosamine 6-phosphate in the cytosol. N-acetylmannosamine 6-phosphate epimerase (EC 5.1.3.9), encoded by WP_060956495.1.
- D Arabinose <=> D-Ribulose in the cytosol. L-fucose isomerase (EC 5.3.1.3), encoded by WP_060956436.1.
- L-Arginine + H2O => L-Citrulline + Ammonium in the cytosol. Arginine deiminase (EC 3.5.3.6), encoded by WP_010615247.1 or WP_060957405.1.
- H2O + Cyclic diguanosine monophosphate => H+ + 5-Phosphoguanylyl(3->5)guanosine in the cytosol. 3,5-cyclic-nucleotide phosphodiesterase, encoded by WP_009407606.1 or I6I08_RS06690.
- Dihydroxyacetone + Phosphoenolpyruvate => Dihydroxyacetone phosphate + Pyruvate in the cytosol. Dihydroxyacetone phosphotransferase (EC 2.7.1.121), encoded by WP_010613493.1 and I6I08_RS08330 and WP_060956686.1 and WP_060956687.1 and WP_060956688.1.
- L-Fuculose 1-phosphate <=> Dihydroxyacetone phosphate + L-Lactaldehyde in the cytosol. L-fuculose 1-phosphate aldolase (EC 4.1.2.17), encoded by WP_060956437.1.
- D-Tagatose 1,6-biphosphate <=> Dihydroxyacetone phosphate + Glyceraldehyde 3-phosphate in the cytosol. Tagatose-bisphosphate aldolase (EC 4.1.2.40), no gene assigned.
- H2O + L-Lactaldehyde + Nicotinamide adenine dinucleotide => 2 H+ + L-Lactate + Nicotinamide adenine dinucleotide - reduced in the cytosol. Lactaldehyde dehydrogenase (EC 1.2.1.22), no gene assigned.
- L-Fucose <=> L-fuculose in the cytosol. L-fucose isomerase (EC 5.3.1.3), encoded by WP_060956436.1.
- ATP + L-fuculose => ADP + L-Fuculose 1-phosphate + H+ in the cytosol. L-fuculokinase (EC 2.7.1.51), no gene assigned.
- H2O + Sucrose 6-phosphate => D-Fructose + D-Glucose 6-phosphate in the cytosol. Beta-fructofuranosidase (EC 3.2.1.26), encoded by WP_060956565.1 or WP_060957919.1.
- ATP + D-Fructose => ADP + D-Fructose 6-phosphate + H+ in the cytosol. Hexokinase (D-fructose:ATP) (EC 2.7.1.4), encoded by WP_060956773.1.
- D-Fructose 6-phosphate + H2O => D-Fructose + Phosphate in the cytosol. D-fructose 6-phosphate phosphatase, encoded by WP_060957932.1.
- D-Mannose 6-phosphate <=> D-Fructose 6-phosphate in the cytosol. Mannose-6-phosphate isomerase (EC 5.3.1.8), encoded by WP_060956555.1 or WP_060957474.1.
- ATP + D-Fructose 1-phosphate => ADP + D-Fructose 1,6-bisphosphate + H+ in the cytosol. Fructose-1-phosphate kinase (EC 2.7.1.56), encoded by WP_060956796.1.
- D-Glucosamine 6-phosphate + H2O => D-Fructose 6-phosphate + Ammonium in the cytosol. Glucosamine-6-phosphate deaminase (EC 3.5.99.6), encoded by WP_060956492.1.
- H2O + Melibiose => D-Galactose + D-Glucose in the cytosol. A-galactosidase (melibiose) (EC 3.2.1.22), encoded by WP_060957086.1 or WP_060957561.1.
- ATP + D-Galactose <=> ADP + Alpha-D-Galactose 1-phosphate + H+ in the cytosol. Galactokinase (EC 2.7.1.6), encoded by WP_060956558.1 or WP_060957406.1.
- Galactitol 1-phosphate + Nicotinamide adenine dinucleotide <=> H+ + Nicotinamide adenine dinucleotide - reduced + D-Tagatose 6-phosphate in the cytosol. Galactitol-1-phosphate dehydrogenase (EC 1.1.1.251, 1.1.1.), no gene assigned.
- ATP + D-Tagatose 6-phosphate => ADP + H+ + D-Tagatose 1,6-biphosphate in the cytosol. Phosphofructokinase (EC 2.7.1.56), encoded by WP_060957911.1 or WP_060958218.1.
- D-Glucuronate <=> D-Fructuronate in the cytosol. Glucuronate isomerase (D-glucuronate) (EC 5.3.1.12), no gene assigned.
- D-Mannonate + Nicotinamide adenine dinucleotide <=> D-Fructuronate + H+ + Nicotinamide adenine dinucleotide - reduced in the cytosol. Mannonate oxidoreductase (EC 1.1.1.57), encoded by WP_060958114.1.
- Myo-Inositol + Nicotinamide adenine dinucleotide phosphate <=> H+ + Nicotinamide adenine dinucleotide phosphate - reduced + 2-Inosose in the cytosol. Ketoinositol reductase, encoded by WP_060956613.1.
- H2O + Lactose => D-Galactose + D-Glucose in the cytosol. B-galactosidase (EC 3.2.1.23), encoded by WP_060957497.1.
- H2O + Maltoheptaose => D-Glucose + Maltohexaose in the cytosol. Maltodextrin glucosidase (maltoheptaose) (EC 3.2.1.20), encoded by WP_060956917.1 or WP_060957561.1 or WP_060957562.1.
- H+ + (S)-Methylmalonyl-CoA => CO2 + Propanoyl-CoA in the cytosol. Methylmalonyl-CoA decarboxylase (EC 4.1.1.9), no gene assigned.
- D-Mannonate => 2-Dehydro-3-deoxy-D-gluconate + H2O in the cytosol. D-mannonate hydrolyase (EC 4.2.1.8), no gene assigned.
- Maltoheptaose => Maltopentaosyltrehalose in the cytosol. Maltooligosyltrehalose synthase (maltoheptaose), no gene assigned.
- H2O + Maltopentaosyltrehalose => Maltopentaose + Trehalose in the cytosol. Maltooligosyltrehalose trehalohydrolase (maltopentaosyltrehalose), encoded by WP_060957833.1.
- 2-Oxobutanoate + Coenzyme A => Formate + Propanoyl-CoA in the cytosol. 2-Oxobutanoate formate lyase (EC 2.3.1.54), encoded by WP_060957830.1 or (WP_060957830.1 and WP_060957831.1).
- D-Mannose 1-phosphate <=> D-Mannose 6-phosphate in the cytosol. Phosphomannomutase (EC 5.4.2.8), encoded by WP_060956542.1 or WP_060956653.1 or WP_060957408.1.
- H2O + D-Mannose 6-phosphate => D-Mannose + Phosphate in the cytosol. Mannose 6-phosphate phosphatase, encoded by WP_060957932.1 or WP_081093146.1.
- ATP + D-Mannose => ADP + H+ + D-Mannose 6-phosphate in the cytosol. Hexokinase (D-mannose:ATP) (EC 2.7.1.7), no gene assigned.
- Alpha-D-Ribose 1-phosphate <=> Alpha-D-Ribose 5-phosphate in the cytosol. Phosphopentomutase (EC 5.4.2, 5.4.2.2, 5.4.2.7), encoded by WP_060957408.1.
- H2O + Alpha-D-Ribose 5-phosphate => Phosphate + D-Ribose in the cytosol. Ribose 5-phosphate phosphatase, encoded by WP_060957932.1.
- ATP + D-Ribose => ADP + H+ + Alpha-D-Ribose 5-phosphate in the cytosol. Ribokinase (EC 2.7.1.15), encoded by WP_060957322.1.
- 2-Deoxy-D-ribose 1-phosphate <=> 2-Deoxy-D-ribose 5-phosphate in the cytosol. Phosphopentomutase 2 (deoxyribose) (EC 5.4.2.7), no gene assigned.
- 2-Deoxy-D-ribose 5-phosphate => Acetaldehyde + Glyceraldehyde 3-phosphate in the cytosol. Deoxyribose-phosphate aldolase (EC 4.1.2.4), encoded by WP_060956547.1.
- H2O + Sucrose => D-Fructose + D-Glucose in the cytosol. Sucrose hydrolyzing enzyme (EC 3.2.1.48), encoded by WP_060956565.1 or WP_060957562.1 or WP_060957919.1.
- UDPglucose <=> UDPgalactose in the cytosol. UDPglucose 4-epimerase (EC 5.1.3.2), encoded by WP_010614148.1 or WP_060957446.1.

Subsystem: Alternate Carbon Metabolism